One subsystem of Path2Models BMID000000140391, a genome-scale metabolic model of Hippea maritima (strain ATCC 700847 / DSM 10411 / MH2): 2 reactions and 1 gene.
The model assigns no subsystems; reactions are grouped by the KEGG pathway of their KEGG reaction, so a group may be only a fragment of its pathway. Arrows are two-way because the pipeline did not curate directions.

reaction | equation | compartment | EC | gene rule | PMID
acetaldehyde:NAD+ oxidoreductase (CoA-acetylating) | H(+) + NADH(2-) + acetyl-CoA(4-) <-> CoA + acetaldehyde + NAD(+) | intracellular | 1.2.1.10 | MetaCyc_GHVE_819_MONOMER | -
4-Oxalocrotonate carboxy-lyase | H(+) + (3E)-2-oxohex-3-enedioate <-> CO(2) + 2-Hydroxy-2,4-pentadienoate | intracellular | 4.1.1.77 | - | -

Subsystem: Dioxin degradation